One subsystem of AGORA 1.03 Rothia aeria F0474, a genome-scale metabolic model of Rothia aeria F0474: 3 reactions and 2 genes.

- CO2 + H2O ⇌ H+ + Bicarbonate in the cytosol. Carboxylic Acid Dissociation, encoded by g.24422.CDS.1810.
- H2O + triphosphate(5-) → H+ + phosphate + Diphosphate in the cytosol. Inorganic Triphosphatase (EC 3.6.1.25), no gene assigned.
- Hydrogen peroxide + methanol → formaldehyde + 2 H2O in the cytosol. Peroxidase (Multiple Substrates) (EC 1.11.1.21, 1.11.1.6, 1.11.1.7), encoded by g.24422.CDS.103.

Genes: g.24422.CDS.1810, g.24422.CDS.103

Subsystem: Miscellaneous